Path2Models BMID000000141855: Styrene degradation
Organism: Streptococcus thermophilus (strain ATCC BAA-250 / LMG 18311)
1 reaction and 2 genes.
The model assigns no subsystems; reactions are grouped by the KEGG pathway of their KEGG reaction, so a group may be only a fragment of its pathway. Arrows are two-way because the pipeline did not curate directions.

reaction | equation | compartment | EC | gene rule | PMID
MNXR55043_i: R05551 | H2O + acrylamide ⇌ acrylate + NH4(+) | intracellular | 3.5.1.4, 3.5.1.49 | MetaCyc_GI6K_970_MONOMER or MetaCyc_GI6K_973_MONOMER | -